One subsystem of reduced_model_ZeLa_P6_Bio144 (LewisLabUCSD/iCHO3K), a genome-scale metabolic model of an organism or community that the file does not name: 3 reactions and 3 genes.

1. D-Alanine transport to perixosome
   d-alanine [cytosol] => d-alanine [peroxisome]

2. D-Alanine Oxidase (x), EC 1.4.3.19, 1.4.3.3
   h2o + o2 + d-alanine => pyruvate + hydrogen peroxide + ammonium  (peroxisome)
   Genes: Dao

3. pyruvate peroxisomal transport via proton symport
   H+ [cytosol] + pyruvate [cytosol] <=> pyruvate [peroxisome] + H+ [peroxisome]
   Genes: Slc16a1 or Slc16a7

Genes: Dao, Slc16a1, Slc16a7

Subsystem: D-ALANINE METABOLISM